Steroid metabolism in Homo sapiens
Subsystem of recon2 (ImNotaGit/MTA), a genome-scale metabolic model of Homo sapiens. It holds 76 reactions and 34 genes.

1. 5alpha-Dihydrotestosterone sulfotransferase, EC 2.8.2.2
   (2R,3S,4R,5R)-5-(6-amino-9H-purin-9-yl)-4-hydroxy-2-({[(sulfonatooxy)phosphinato]oxy}methyl)oxolan-3-yl phosphate + 17beta-hydroxy-5alpha-androstan-3-one → H+ + adenosine 3',5'-bismonophosphate(4-) + 5alpha-Dihydrotestosterone sulfate  (cytosol)
   Genes: SULT2A1
   Evidence: PMID 1588921, 16399349

2. 11-beta-hydroxysteroid dehydrogenase type 1, EC 1.1.1.146
   H+ + NADPH + cortisone ⇌ NADP+ + cortisol  (endoplasmic reticulum)
   Genes: (HSD11B1) or (HSD11B1)
   Evidence: PMID 11673786, 15466942, 7859916

3. 11-beta-hydroxysteroid dehydrogenase type 2, EC 1.1.1.146
   H+ + NADH + cortisone ⇌ NAD+ + cortisol  (endoplasmic reticulum)
   Genes: HSD11B2
   Evidence: PMID 11673786, 15466942, 7859916

4. RE2768
   H+ + NADPH + cortisol → acetaldehyde + H2O + NADP+ + 11beta-Hydroxyandrost-4-ene-3,17-dione  (endoplasmic reticulum)
   Genes: CYP17A1
   Evidence: PMID 10049998

5. Cytochrome P450 11A1, mitochondrial [Precursor], EC 1.14.15.67
   H+ + NADPH + 2 O2 + cholesterol → 2 H2O + NADP+ + 4-methylpentanal + pregnenolone  (mitochondrion)
   Genes: CYP11A1
   Evidence: PMID 16232916
   Note: reaction sequence mx steps, grouped into single reaction uses adrenal ferredoxin NJ

6. Steroid 11-beta-hydroxylase, EC 1.14.15.4
   11-deoxycorticosterone + H+ + NADPH + O2 → H2O + NADP+ + corticosterone  (mitochondrion)
   Genes: CYP11B1
   Evidence: PMID 1741400
   Note: Characterization of cyp11b1 activity in transfected cos-7 cells using 11-deoxycorticosterone (DOC) as substrate and corticosterone formation quantifed by HPLC

7. Steroid 11-beta-hydroxylase, EC 1.14.15.4
   11-deoxycortisol + H+ + NADPH + O2 → H2O + NADP+ + cortisol  (mitochondrion)
   Genes: CYP11B1
   Evidence: PMID 15755848, 1741400
   Note: both PMID's refer to enzymatic data being characterised in transfected (with human cyp11b1) cos-7 cells for the conversion of  11-deoxycortisol to cortisol

8. RE2768
   H+ + 2 NADPH + O2 + cortisol → 2 H2O + 2 NADP+ + acetate + 11beta-Hydroxyandrost-4-ene-3,17-dione  (mitochondrion)
   Genes: CYP17A1
   Evidence: PMID 10049998

9. Steroid 11-beta-hydroxylase, EC 1.14.15.4
   11-deoxycorticosterone + H+ + NADPH + 2 O2 → 2 H2O + NADP+ + aldosterone  (mitochondrion)
   Genes: CYP11B2
   Evidence: PMID 1741400
   Note: Characterization of cyp11b1 activity in transfected cos-7 cells using 11-deoxycorticosterone (DOC) as substrate and quantifying aldosterone production by HPLC

10. Steryl-sulfatase, EC 3.1.6.2
   H2O + 3beta-hydroxyandrost-5-en-17-one 3-sulfate(1-) → H+ + 3beta-hydroxyandrost-5-en-17-one + sulfate  (endoplasmic reticulum)
   Genes: STS
   Evidence: PMID 2668275, 6957717

11. 3 beta-hydroxysteroid dehydrogenase/delta 5-->4-isomerase type I, EC 5.3.3.1
   NAD+ + 3beta-hydroxyandrost-5-en-17-one → H+ + NADH + androst-4-ene-3,17-dione  (endoplasmic reticulum)
   Genes: HSD3B2
   Evidence: PMID 12832414
   Note: kinetic studies done with recombinant human cDNA transfected into baculovirus

12. 17-beta-hydroxysteroid dehydrogenase, EC 1.1.1.62
   H+ + NADH + androst-4-ene-3,17-dione → NAD+ + testosterone  (endoplasmic reticulum)
   Genes: HSD17B2
   Evidence: PMID 8099587
   Note: microsomal NAD as cofactor HSD type 2 recheck/confirm comparmentalization - type 1: cytosol, types 2,3: microsomes NJ

13. aromatase, EC 1.14.14.1
   2 O2 + NADPH + testosterone → 2 H2O + NADP+ + Estradiol c + Formate  (endoplasmic reticulum)
   Genes: (CYP19A1) or (CYP19A1)
   Evidence: PMID 2208160
   Note: human aromatase cDNA transfected cell lines used and kinetic properties described with tritiated androstenedione as substrate

14. cytochrome P450 1B1, EC 1.14.14.1
   O2 + H+ + NADPH + Estradiol c → H2O + NADP+ + 4,17 dihydroxy estradiol  (endoplasmic reticulum)
   Genes: CYP1B1
   Evidence: PMID 15579107, 8910454
   Note: _4 hydroxylation of 17 beta estradiol NJ

15. UDP-glucuronosyltransferase 1-10 precursor, microsomal, EC 2.4.1.17
   Estradiol c + UDP-D-glucuronate → 17beta-estradiol 3-glucosiduronic acid + UDP  (endoplasmic reticulum)
   Genes: (UGT1A10) or (UGT1A8)
   Evidence: PMID 15117964, 9295054

16. cytochrome p450 P450 3A43, EC 1.14.14.1
   O2 + H+ + NADPH + testosterone → H2O + NADP+ + w hydroxy testosterone  (endoplasmic reticulum)
   Genes: (CYP3A43) or (CYP3A43) or (CYP3A43)
   Evidence: PMID 15579107
   Note: omega hydroxylation of testosterone NJ

17. cytochrome p450 P450 3A7
   O2 + H+ + NADPH + testosterone → 6 beta hydroxy testosterone + H2O + NADP+  (endoplasmic reticulum)
   Genes: CYP3A7
   Evidence: PMID 15579107, 2722762
   Note: _3 beta hydroxylation of testosterone NJ

18. 3-oxo-5-alpha-steroid 4-dehydrogenase, EC 1.3.99.5
   H+ + NADPH + testosterone → 17beta-hydroxy-5alpha-androstan-3-one + NADP+  (endoplasmic reticulum)
   Genes: (SRD5A2) or (SRD5A1)
   Evidence: PMID 2339109
   Note: there are actually two types, but the difference between them lies in optimal pH function - grouped as one reaction at his point to eliminate redundancy. NADP known to be cofactor NJ. human 5alpha-HSD activity determined in transfected COS cells using C-14 labelled testosterone as substrate

19. UDP-glucuronosyltransferase 1-10 precursor, microsomal, EC 2.4.1.17
   17beta-hydroxy-5alpha-androstan-3-one + UDP-D-glucuronate → 5alpha-Dihydrotestosterone glucuronide + UDP  (endoplasmic reticulum)
   Genes: UGT2B28
   Evidence: PMID 11300766

20. UDP-glucuronosyltransferase 1-10 precursor, microsomal, EC 2.4.1.17
   testosterone + UDP-D-glucuronate → UDP + testosterone 3-glucosiduronic acid  (endoplasmic reticulum)
   Genes: (UGT1A10) or (UGT2B28) or (UGT1A8)
   Evidence: PMID 11300766, 15117964, 9295054

21. aromatase, EC 1.14.14.1
   2 O2 + NADPH + androst-4-ene-3,17-dione → 2 H2O + NADP+ + Estrone cytosol + Formate  (endoplasmic reticulum)
   Genes: (CYP19A1) or (CYP19A1)
   Evidence: PMID 16322257
   Note: Kinetic parameters determined for wild type aromatase and allozymes with tritiated androstenedione as substrate

22. testicular 17-beta-hydroxysteroid dehydrogenase, EC 1.1.1.62
   H+ + NADPH + Estrone cytosol → NADP+ + Estradiol c  (endoplasmic reticulum)
   Genes: HSD17B7
   Evidence: PMID 12732193
   Note: Recombinant cDNA from human granulosa cells were purified and used in an enzyme assay, Km and Kcat values quantified

23. 17-beta-hydroxysteroid dehydrogenase, EC 1.1.1.62
   H+ + NADH + Estrone cytosol → NAD+ + Estradiol c  (endoplasmic reticulum)
   Genes: HSD17B2
   Evidence: PMID 8099587
   Note: microsomal NAD as cofactor HSD type 2 recheck/confirm comparmentalization - type 1: cytosol, types 2,3: microsomes NJ

24. UDP-glucuronosyltransferase 1-10 precursor, microsomal, EC 2.4.1.17
   Estrone cytosol + UDP-D-glucuronate → estrone 3-glucosiduronic acid + UDP  (endoplasmic reticulum)
   Genes: (UGT1A10) or (UGT1A8)
   Evidence: PMID 15117964, 9295054

25. 3-oxo-5-alpha-steroid 4-dehydrogenase, EC 1.3.99.5
   H+ + NADPH + androst-4-ene-3,17-dione → NADP+ + 5alpha-androstane-3,17-dione  (endoplasmic reticulum)
   Genes: (SRD5A1) or (SRD5A2)
   Evidence: PMID 14643063
   Note: see PMID: 14643063 there are actually two types, but the difference between them lies in optimal pH function - grouped as one reaction at his point to eliminate redundancy. NADP known to be cofactor NJ

26. 3 alpha-hydroxysteroid dehydrogenase (type 3), EC 1.1.1.225
   H+ + NADH + 5alpha-androstane-3,17-dione ⇌ androsterone + NAD+  (endoplasmic reticulum)
   Genes: AKR1C4
   Evidence: PMID 14643063, 7650035
   Note: Microsomal rxn see PMID: 14643063 substrate specificity still not clear (nad vs nadp) NJ

27. 17-beta-hydroxysteroid dehydrogenase (type 7), EC 1.1.1.62
   1.5 O2 + androsterone + H+ + NADPH → 2 H2O + NADP+ + 16alpha-hydroxydehydroepiandrosterone  (endoplasmic reticulum)
   Genes: HSD17B7
   Evidence: PMID 14643063
   Note: see PMID: 14643063 inferred use of O2 for oxidation - biochemical details have not yet been experimentally elucidated NJ

28. 3 beta-hydroxysteroid dehydrogenase type 1
   H+ + NADH + 16alpha-hydroxydehydroepiandrosterone → H2O + NAD+ + 5alpha-androstane-3,17-dione  (endoplasmic reticulum)
   Genes: HSD3B2
   Evidence: PMID 11384872, 14643063
   Note: see PMID: 14643063 specific cofactors/etc have not yet been determined - largely inferred NJ

29. 3 alpha-hydroxysteroid dehydrogenase (type 3), EC 1.1.1.225
   H+ + NADPH + 5alpha-androstane-3,17-dione ⇌ androsterone + NADP+  (endoplasmic reticulum)
   Genes: AKR1C4
   Evidence: PMID 14643063, 7650035
   Note: Microsomal rxn see PMID: 14643063 substrate specificity still not clear (nad vs nadp) NJ

30. UDP-glucuronosyltransferase 1-10 precursor, microsomal, EC 2.4.1.17
   androsterone + UDP-D-glucuronate → androsterone 3-glucosiduronic acid + UDP  (endoplasmic reticulum)
   Genes: (UGT2B7) or (UGT1A10) or (UGT2B28) or (UGT1A8) or (UGT2B17)
   Evidence: PMID 11300766, 14643063, 15117964, 9295054

31. 3 beta-hydroxysteroid dehydrogenase type 1
   H+ + NADPH + 16alpha-hydroxydehydroepiandrosterone → H2O + NADP+ + 5alpha-androstane-3,17-dione  (endoplasmic reticulum)
   Genes: HSD3B2
   Evidence: PMID 11384872, 14643063
   Note: see PMID: 14643063 specific cofactors/etc have not yet been determined - largely inferred NJ

32. testicular 17-beta-hydroxysteroid dehydrogenase, EC 1.1.1.62
   H+ + NADPH + androst-4-ene-3,17-dione → NADP+ + testosterone  (endoplasmic reticulum)
   Genes: HSD17B3
   Evidence: PMID 12429500
   Note: Human kidney cell line used and Km/Vmax quantified

33. RE1099, EC 3.1.6.2
   H2O + 17alpha-hydroxypregnenolone sulfate ⇌ H+ + 17alpha-hydroxypregnenolone + sulfate  (endoplasmic reticulum)
   Genes: STS
   Evidence: PMID 10049998, 1606923

34. 3 beta-hydroxysteroid dehydrogenase/delta 5-->4-isomerase type I, EC 5.3.3.1
   NAD+ + 17alpha-hydroxypregnenolone → H+ + NADH + 17alpha-hydroxyprogesterone  (endoplasmic reticulum)
   Genes: HSD3B2
   Evidence: PMID 12205101
   Note: Human 3betaHSD type1 recombinantly expressed in baculovirus, kinetic parameters determined using 17alpha-hydroxypregnenolone as substrate and isomerase activity quantified with dehydroepiandrosterone as substrate

35. Cytochrome P450 17A1, EC 1.14.99.9
   0.5 O2 + H+ + NADPH + 17alpha-hydroxyprogesterone → acetaldehyde + H2O + NADP+ + androst-4-ene-3,17-dione  (endoplasmic reticulum)
   Genes: CYP17A1
   Evidence: PMID 12915666
   Note: ER noted in locuslink ref - RETURN AND CHECK AFTER DEEPER LIT SEARCH NJ. Kinetic parameters quantified using microsomal proteins from fetal testicular tissue with tritiated hydroxy-progesterone as substrate

36. Steroid 21-hydroxylase, EC 1.14.99.10
   O2 + H+ + NADPH + 17alpha-hydroxyprogesterone → 11-deoxycortisol + H2O + NADP+  (endoplasmic reticulum)
   Genes: CYP21A2
   Evidence: PMID 16541276, 18381579, 18381580
   Note: aka CYP21B NJ. human cyp21a2 kinetic activity characterised in transfected cos-1 cells with tritiated hydroxy-progesterone and progesterone as substrates

37. RE1096
   O2 + NADPH + 17alpha-hydroxyprogesterone → H2O + NADP+ + androst-4-ene-3,17-dione + acetate  (endoplasmic reticulum)
   Genes: CYP17A1
   Evidence: PMID 10049998, 7578007

38. Cytochrome P450 17A1, EC 1.14.99.9
   0.5 O2 + H+ + NADPH + 17alpha-hydroxypregnenolone → acetaldehyde + H2O + NADP+ + 3beta-hydroxyandrost-5-en-17-one  (endoplasmic reticulum)
   Genes: CYP17A1
   Evidence: PMID 12915666, 7893148
   Note: ER noted in locuslink ref - RETURN AND CHECK AFTER DEEPER LIT SEARCH NJ. PMID_12915666 quantifies kinetic parameters using microsomal proteins from fetal testicular tissue with tritiated hydroxy-pregnenolone as substrate

39. RE1134
   O2 + NADPH + 17alpha-hydroxypregnenolone → H2O + NADP+ + 3beta-hydroxyandrost-5-en-17-one + acetate  (endoplasmic reticulum)
   Genes: CYP17A1
   Evidence: PMID 10049998, 7578007

40. RE1100, EC 3.1.6.2
   H2O + cholesterol sulfate ⇌ H+ + cholesterol + sulfate  (endoplasmic reticulum)
   Genes: STS
   Evidence: PMID 10049998, 1606923

41. RE1135, EC 3.1.6.2
   H2O + pregnenolone sulfate ⇌ H+ + pregnenolone + sulfate  (endoplasmic reticulum)
   Genes: STS
   Evidence: PMID 10049998, 1606923

42. 3 beta-hydroxysteroid dehydrogenase/delta 5-->4-isomerase type I, EC 5.3.3.1
   NAD+ + pregnenolone → H+ + NADH + progesterone  (endoplasmic reticulum)
   Genes: HSD3B2
   Evidence: PMID 16023337
   Note: progesterone prduction measured after the incubation of human granulosa cells with pregnenolone

43. Cytochrome P450 17A1, EC 1.14.99.9
   O2 + H+ + NADPH + progesterone → H2O + NADP+ + 17alpha-hydroxyprogesterone  (endoplasmic reticulum)
   Genes: CYP17A1
   Evidence: PMID 7893148
   Note: ER inferred from lit ref  - RETURN AND CHECK AFTER DEEPER LIT SEARCH NJ. Kinetic studies conducted with recombinant e.coli transfected with human p450c17 with progesterone used as substrate and 17alpha-hydroxyprogesterone formation quantified

44. Steroid 21-hydroxylase, EC 1.14.99.10
   O2 + H+ + NADPH + progesterone → 11-deoxycorticosterone + H2O + NADP+  (endoplasmic reticulum)
   Genes: CYP21A2
   Evidence: PMID 16541276, 18381579, 18381580
   Note: aka CYP21B NJ. human cyp21a2 kinetic activity characterised in transfected cos-1 cells with tritiated hydroxy-progesterone and progesterone as substrates

45. Cytochrome P450 17A1, EC 1.14.99.9
   O2 + H+ + NADPH + pregnenolone → H2O + NADP+ + 17alpha-hydroxypregnenolone  (endoplasmic reticulum)
   Genes: CYP17A1
   Evidence: PMID 7893148
   Note: cytosolic by default - RETURN AND CHECK AFTER DEEPER LIT SEARCH NJ. Kinetic studies conducted with recombinant e.coli transfected with human p450c17 with pregnenolone as substrate

46. Steryl-sulfatase, EC 3.1.6.2
   H2O + estrone 3-sulfate(1-) → H+ + Estrone cytosol + sulfate  (endoplasmic reticulum)
   Genes: STS
   Evidence: PMID 2668275, 6957717

47. testosterone sulfotransferase, EC 2.8.2.2
   (2R,3S,4R,5R)-5-(6-amino-9H-purin-9-yl)-4-hydroxy-2-({[(sulfonatooxy)phosphinato]oxy}methyl)oxolan-3-yl phosphate + testosterone → H+ + adenosine 3',5'-bismonophosphate(4-) + testosterone sulfate  (cytosol)
   Genes: (SULT2A1) or (SULT2A1)
   Evidence: PMID 1588921, 16399349

48. UDP-glucuronosyltransferase 1-10 precursor, microsomal, EC 2.4.1.17
   bilirubin(2-) + 2 H+ + UDP-D-glucuronate ⇌ mono(glucosyluronic acid)bilirubin(2-) + UDP  (endoplasmic reticulum)
   Genes: UGT1A8
   Evidence: PMID 7945246
   Note: bil is taken up by cell - made reversible (actual measurements of deltaG/reversibility not described in literature currently) NJ. rate of estradiol (alpha and beta) glucuronidation by human bilirubin UGT quantified

49. UDP-glucuronosyltransferase 1-10 precursor, microsomal, EC 2.4.1.17
   bilirubin(2-) + 2 UDP-D-glucuronate → bis(beta-glucosyluronate)bilirubin + 2 UDP  (endoplasmic reticulum)
   Genes: (UGT1A10) or (UGT1A8)
   Evidence: PMID 15117964, 9295054

50. UDP-glucuronosyltransferase 1-10 precursor, microsomal, EC 2.4.1.17
   UDP-D-glucuronate + 3alpha-hydroxy-5beta-androstan-17-one → 3alpha-hydroxy-5beta-androstan-17-one 3-glucosiduronic acid + UDP  (endoplasmic reticulum)
   Genes: (UGT1A10) or (UGT1A8)
   Evidence: PMID 15117964, 9295054

51. UDP-glucuronosyltransferase 1-10 precursor, microsomal, EC 2.4.1.17
   Estriol c + UDP-D-glucuronate → 16-Glucuronide-estriol + UDP  (endoplasmic reticulum)
   Genes: (UGT2B4) or (UGT1A10) or (UGT2B28) or (UGT1A8)
   Evidence: PMID 11300766, 15117964, 8333863, 9295054

52. RE1096
   NADPH + O2 + 17alpha-hydroxyprogesterone → H2O + NADP+ + acetate + androst-4-ene-3,17-dione  (mitochondrion)
   Genes: CYP17A1
   Evidence: PMID 10049998, 7578007

53. RE1099, EC 3.1.6.2
   H2O + 17alpha-hydroxypregnenolone sulfate ⇌ H+ + sulfate + 17alpha-hydroxypregnenolone  (cytosol)
   Genes: STS
   Evidence: PMID 10049998, 1606923

54. 3 beta-hydroxysteroid dehydrogenase/delta 5-->4-isomerase type I, EC 5.3.3.1
   NAD+ + 17alpha-hydroxypregnenolone → H+ + NADH + 17alpha-hydroxyprogesterone  (cytosol)
   Genes: HSD3B1
   Evidence: PMID 12205101
   Note: Human 3betaHSD type1 recombinantly expressed in baculovirus, kinetic parameters determined using 17alpha-hydroxypregnenolone as substrate and isomerase activity quantified with dehydroepiandrosterone as substrate

55. RE1096
   O2 + NADPH + 17alpha-hydroxyprogesterone → H2O + NADP+ + acetate + androst-4-ene-3,17-dione  (cytosol)
   Evidence: PMID 10049998, 7578007

56. RE2766, EC 1.1.1.62
   NADP+ + testosterone ⇌ H+ + NADPH + androst-4-ene-3,17-dione  (cytosol)
   Genes: RDH8
   Evidence: PMID 10049998

57. RE1134
   O2 + NADPH + 17alpha-hydroxypregnenolone → H2O + NADP+ + acetate + 3beta-hydroxyandrost-5-en-17-one  (cytosol)
   Evidence: PMID 10049998, 7578007

58. Dehydroepiandrosterone sulfotransferase, EC 2.8.2.2
   (2R,3S,4R,5R)-5-(6-amino-9H-purin-9-yl)-4-hydroxy-2-({[(sulfonatooxy)phosphinato]oxy}methyl)oxolan-3-yl phosphate + 3beta-hydroxyandrost-5-en-17-one → H+ + adenosine 3',5'-bismonophosphate(4-) + 3beta-hydroxyandrost-5-en-17-one 3-sulfate(1-)  (cytosol)
   Genes: (SULT1E1) or (SULT2A1)
   Evidence: PMID 11535246, 1588921

59. Steryl-sulfatase, EC 3.1.6.2
   H2O + 3beta-hydroxyandrost-5-en-17-one 3-sulfate(1-) → H+ + 3beta-hydroxyandrost-5-en-17-one + sulfate  (cytosol)
   Genes: STS
   Evidence: PMID 2668275, 6957717

60. RE1100, EC 3.1.6.2
   H2O + cholesterol sulfate ⇌ H+ + cholesterol + sulfate  (cytosol)
   Genes: STS
   Evidence: PMID 10049998, 1606923

61. steroid sulfotransferase, EC 2.8.2.2
   (2R,3S,4R,5R)-5-(6-amino-9H-purin-9-yl)-4-hydroxy-2-({[(sulfonatooxy)phosphinato]oxy}methyl)oxolan-3-yl phosphate + cholesterol → H+ + adenosine 3',5'-bismonophosphate(4-) + cholesterol sulfate  (cytosol)
   Genes: SULT2B1
   Evidence: PMID 12145317, 9799594

62. RE1135, EC 3.1.6.2
   H2O + pregnenolone sulfate ⇌ H+ + sulfate + pregnenolone  (cytosol)
   Genes: STS
   Evidence: PMID 10049998, 1606923

63. 3 beta-hydroxysteroid dehydrogenase/delta 5-->4-isomerase type I, EC 5.3.3.1
   NAD+ + pregnenolone → H+ + NADH + progesterone  (cytosol)
   Genes: HSD3B1
   Evidence: PMID 16023337
   Note: progesterone prduction measured after the incubation of human granulosa cells with pregnenolone

64. aldo-keto reductase family 1, member C1 (chlordecone reductase; 3-alpha hydroxysteroid dehydrogenase, type I; dihydrodiol dehydrogenase 4), EC 1.3.1.20
   H+ + NADPH + progesterone → NADP+ + (20S)-20-hydroxypregn-4-en-3-one  (cytosol)
   Genes: AKR1C1
   Evidence: PMID 8486699

65. steroid sulfotransferase, EC 2.8.2.2
   (2R,3S,4R,5R)-5-(6-amino-9H-purin-9-yl)-4-hydroxy-2-({[(sulfonatooxy)phosphinato]oxy}methyl)oxolan-3-yl phosphate + pregnenolone → H+ + adenosine 3',5'-bismonophosphate(4-) + pregnenolone sulfate  (cytosol)
   Genes: (SULT2A1) or (SULT2B1)
   Evidence: PMID 12145317, 9799594

66. RE1099, EC 3.1.6.2
   H2O + 17alpha-hydroxypregnenolone sulfate ⇌ H+ + sulfate + 17alpha-hydroxypregnenolone  (Golgi apparatus)
   Genes: STS
   Evidence: PMID 10049998, 1606923

67. RE1100, EC 3.1.6.2
   H2O + cholesterol sulfate ⇌ H+ + cholesterol + sulfate  (Golgi apparatus)
   Genes: STS
   Evidence: PMID 10049998, 1606923
   Note: IT - fixed proton

68. RE1135, EC 3.1.6.2
   H2O + pregnenolone sulfate ⇌ H+ + sulfate + pregnenolone  (Golgi apparatus)
   Genes: STS
   Evidence: PMID 10049998, 1606923
   Note: IT - fixed proton

69. RE1099, EC 3.1.6.2
   H2O + 17alpha-hydroxypregnenolone sulfate ⇌ H+ + sulfate + 17alpha-hydroxypregnenolone  (lysosome)
   Genes: STS
   Evidence: PMID 10049998, 1606923

70. RE1100, EC 3.1.6.2
   H2O + cholesterol sulfate ⇌ H+ + sulfate + cholesterol  (lysosome)
   Genes: STS
   Evidence: PMID 10049998, 1606923
   Note: IT - fixed proton

71. RE1135, EC 3.1.6.2
   H2O + pregnenolone sulfate ⇌ H+ + sulfate + pregnenolone  (lysosome)
   Genes: STS
   Evidence: PMID 10049998, 1606923
   Note: IT - fixed proton

72. RE1134
   NADPH + O2 + 17alpha-hydroxypregnenolone → H2O + NADP+ + acetate + 3beta-hydroxyandrost-5-en-17-one  (mitochondrion)
   Genes: CYP17A1
   Evidence: PMID 10049998, 7578007

73. RE2768
   O2 + H+ + 2 NADPH + cortisol → 2 H2O + 2 NADP+ + acetate + 11beta-Hydroxyandrost-4-ene-3,17-dione  (cytosol)
   Evidence: PMID 10049998

74. Estrogen sulfotransferase, EC 2.8.2.4
   (2R,3S,4R,5R)-5-(6-amino-9H-purin-9-yl)-4-hydroxy-2-({[(sulfonatooxy)phosphinato]oxy}methyl)oxolan-3-yl phosphate + Estrone cytosol → H+ + adenosine 3',5'-bismonophosphate(4-) + estrone 3-sulfate(1-)  (cytosol)
   Genes: (SULT1E1) or (SULT1A1) or (SULT1A1) or (SULT1A1) or (SULT1A1) or (SULT1A1)
   Evidence: PMID 11535246, 8185618

75. Steryl-sulfatase, EC 3.1.6.2
   H2O + estrone 3-sulfate(1-) → H+ + Estrone cytosol + sulfate  (cytosol)
   Genes: STS
   Evidence: PMID 2668275, 6957717

76. testicular 17-beta-hydroxysteroid dehydrogenase, EC 1.1.1.62
   H+ + NADPH + Estrone cytosol ⇌ NADP+ + Estradiol c  (cytosol)
   Genes: (HSD17B1) or (HSD17B8)
   Evidence: PMID 12943747
   Note: direct enzymatic rates quantified in human brain tissue

Genes: SULT2A1, AKR1C1, SULT2B1, SULT1E1, SULT1A1, HSD11B1, HSD11B2, HSD17B1, HSD17B8, HSD17B2, HSD17B7, AKR1C4, HSD3B1, HSD3B2, CYP11A1, CYP11B1, CYP11B2, CYP17A1, CYP19A1, CYP1B1, CYP21A2, CYP3A43, CYP3A7, SRD5A1, SRD5A2, STS, UGT1A8, UGT1A10, UGT2B7, UGT2B28, UGT2B17, UGT2B4, RDH8, HSD17B3